A KEGG organism pathway
Organism: Wenzhouxiangella sp. AB-CW3 (Prokaryotes > Bacteria > other Gammaproteobacteria > Wenzhouxiangella) (part 2 of 6)
Derived from the reference map by orthology, which does not show that the pathway is active here.

Reaction sequence 8:
3) [Dihydrolipoyllysine-residue (2-methylpropanoyl)transferase] S-(3-methylbutanoyl)dihydrolipoyllysine <=> 3-Methylbutanoyl-CoA + Enzyme N6-(dihydrolipoyl)lysine. 3-Methylbutanoyl-CoA + Enzyme N6-(dihydrolipoyl)lysine <=> CoA + [Dihydrolipoyllysine-residue (2-methylpropanoyl)transferase] S-(3-methylbutanoyl)dihydrolipoyllysine (R04097, EC 2.3.1.168). Catalysed by 2-oxoisovalerate dehydrogenase E2 component (dihydrolipoyl transacylase): IC757_09520.
4) Enzyme N6-(dihydrolipoyl)lysine <=> Enzyme N6-(lipoyl)lysine. Reaction R07618 (lpdA), as in step 6 of reaction sequence 3.
5) From the product of step 3: 3-Methylbutanoyl-CoA <=> 3-Methylcrotonyl-CoA. 3-Methylbutanoyl-CoA + FAD <=> 3-Methylcrotonyl-CoA + FADH2 (R04095, EC 1.3.8.4, 1.3.8.7). Catalysed by acyl-CoA dehydrogenase: IC757_05225; isovaleryl-CoA dehydrogenase: IC757_10190.
6) 3-Methylcrotonyl-CoA <=> 3-Methylglutaconyl-CoA. ATP + 3-Methylcrotonyl-CoA + HCO3- <=> ADP + Orthophosphate + 3-Methylglutaconyl-CoA (R04138, EC 6.4.1.4). Catalysed by 3-methylcrotonyl-CoA carboxylase alpha subunit: IC757_11885; 3-methylcrotonyl-CoA carboxylase beta subunit: IC757_11875.
7) 3-Methylglutaconyl-CoA <=> (S)-3-Hydroxy-3-methylglutaryl-CoA. (S)-3-Hydroxy-3-methylglutaryl-CoA <=> 3-Methylglutaconyl-CoA + H2O (R02085, EC 4.2.1.18). Catalysed by methylglutaconyl-CoA hydratase: IC757_11880.
8) (S)-3-Hydroxy-3-methylglutaryl-CoA <=> Acetoacetate. (S)-3-Hydroxy-3-methylglutaryl-CoA <=> Acetyl-CoA + Acetoacetate (R01360, EC 4.1.3.4). Catalysed by hydroxymethylglutaryl-CoA lyase: IC757_10205.

Reaction sequence 9:
1) Oxaloacetate <=> Phosphoenolpyruvate. GTP + Oxaloacetate <=> GDP + Phosphoenolpyruvate + CO2 (R00431, EC 4.1.1.32). Catalysed by phosphoenolpyruvate carboxykinase (GTP): IC757_01285. Alternatively: ITP + Oxaloacetate <=> IDP + Phosphoenolpyruvate + CO2 (R00726, EC 4.1.1.32). Catalysed by phosphoenolpyruvate carboxykinase (GTP): IC757_01285.
2) Phosphoenolpyruvate <=> 2-Phospho-D-glycerate. 2-Phospho-D-glycerate <=> Phosphoenolpyruvate + H2O (R00658, EC 4.2.1.11). Catalysed by enolase 1/2/3: eno (IC757_02110).
3) 2-Phospho-D-glycerate <=> 3-Phospho-D-glycerate (R01518, EC 5.4.2.12). Catalysed by 2,3-bisphosphoglycerate-independent phosphoglycerate mutase: IC757_07980.
4) 3-Phospho-D-glycerate <=> 3-Phospho-D-glyceroyl phosphate. ATP + 3-Phospho-D-glycerate <=> ADP + 3-Phospho-D-glyceroyl phosphate (R01512, EC 2.7.2.3). Catalysed by phosphoglycerate kinase: IC757_15580.
5) 3-Phospho-D-glyceroyl phosphate <=> D-Glyceraldehyde 3-phosphate. D-Glyceraldehyde 3-phosphate + Orthophosphate + NAD+ <=> 3-Phospho-D-glyceroyl phosphate + NADH + H+ (R01061, EC 1.2.1.12). Catalysed by glyceraldehyde 3-phosphate dehydrogenase (phosphorylating): gap (IC757_15585).
6) D-Glyceraldehyde 3-phosphate <=> Glycerone phosphate (R01015, EC 5.3.1.1). Catalysed by triosephosphate isomerase (TIM): IC757_13855.
7) Glycerone phosphate + D-Glyceraldehyde 3-phosphate <=> D-Fructose 1,6-bisphosphate. D-Fructose 1,6-bisphosphate <=> Glycerone phosphate + D-Glyceraldehyde 3-phosphate (R01068, EC 4.1.2.13). Catalysed by fructose-bisphosphate aldolase, class I: IC757_15440.
8) D-Fructose 1,6-bisphosphate <=> D-Fructose 6-phosphate. D-Fructose 1,6-bisphosphate + H2O <=> D-Fructose 6-phosphate + Orthophosphate (R00762, EC 3.1.3.11). Catalysed by fructose-1,6-bisphosphatase I: IC757_03060.

Reaction sequence 10:
1) Oxaloacetate + Propanoyl-CoA <=> 2-Methylcitrate. 2-Methylcitrate + CoA <=> Propanoyl-CoA + Oxaloacetate + H2O (R00931, EC 2.3.3.5). Catalysed by 2-methylcitrate synthase: prpC.
2) 2-Methylcitrate <=> 2-Methyl-trans-aconitate. 2-Methylcitrate <=> 2-Methyl-trans-aconitate + H2O (R11263, EC 4.2.1.117). Catalysed by 2-methylcitrate dehydratase (2-methyl-trans-aconitate forming): acnD (IC757_03085).
3) 2-Methyl-trans-aconitate <=> (Z)-But-2-ene-1,2,3-tricarboxylate (R11264, EC 5.3.3.-). Catalysed by 2-methylaconitate isomerase: prpF (IC757_03155).
  Alternative to steps 2-3: 2-Methylcitrate <=> (Z)-But-2-ene-1,2,3-tricarboxylate. 2-Methylcitrate <=> (Z)-But-2-ene-1,2,3-tricarboxylate + H2O (R04424, EC 4.2.1.79). Catalysed by 2-methylcitrate dehydratase: IC757_04075.
4) (Z)-But-2-ene-1,2,3-tricarboxylate <=> (2S,3R)-3-Hydroxybutane-1,2,3-tricarboxylate. (2S,3R)-3-Hydroxybutane-1,2,3-tricarboxylate <=> (Z)-But-2-ene-1,2,3-tricarboxylate + H2O (R04425, EC 4.2.1.99). Catalysed by aconitate hydratase A / 2-methylisocitrate dehydratase: acnA.
5) (2S,3R)-3-Hydroxybutane-1,2,3-tricarboxylate <=> Succinate. (2S,3R)-3-Hydroxybutane-1,2,3-tricarboxylate <=> Pyruvate + Succinate (R00409, EC 4.1.3.30). Catalysed by isocitrate/methylisocitrate lyase: aceA (IC757_07220); methylisocitrate lyase: prpB (IC757_09675).
6) Succinate <=> Fumarate. Reaction R02164 (IC757_08475, IC757_08470, sdhC, sdhD), as in step 8 of reaction sequence 3.
7) Fumarate <=> (S)-Malate. Reaction R01082 (IC757_08770), as in step 9 of reaction sequence 3.
8) (S)-Malate <=> Oxaloacetate. Reaction R00342 (IC757_09745), as in step 10 of reaction sequence 3.

Reaction sequence 11:
1) ADP <=> dADP. dADP + Thioredoxin disulfide + H2O <=> Thioredoxin + ADP (R02017, EC 1.17.4.1). Catalysed by ribonucleoside-diphosphate reductase alpha chain: IC757_08000, IC757_15700; ribonucleoside-diphosphate reductase beta chain: IC757_15705.
2) dADP <=> dATP. ATP + dADP <=> ADP + dATP (R01137, EC 2.7.4.6). Catalysed by nucleoside-diphosphate kinase: ndk (IC757_07735).
3) New starting compound: GDP <=> dGDP. dGDP + Thioredoxin disulfide + H2O <=> GDP + Thioredoxin (R02019, EC 1.17.4.1). Catalysed by ribonucleoside-diphosphate reductase alpha chain: IC757_08000, IC757_15700; ribonucleoside-diphosphate reductase beta chain: IC757_15705.
4) dGDP <=> dGTP. ATP + dGDP <=> ADP + dGTP (R01857, EC 2.7.4.6). Catalysed by nucleoside-diphosphate kinase: ndk.
5) New starting compound: CDP <=> dCDP. dCDP + Thioredoxin disulfide + H2O <=> Thioredoxin + CDP (R02024, EC 1.17.4.1). Catalysed by ribonucleoside-diphosphate reductase alpha chain: IC757_08000, IC757_15700; ribonucleoside-diphosphate reductase beta chain: IC757_15705.
6) dCDP <=> dCTP. ATP + dCDP <=> ADP + dCTP (R02326, EC 2.7.4.6). Catalysed by nucleoside-diphosphate kinase: ndk.
7) New starting compound: UDP <=> dUDP. dUDP + Thioredoxin disulfide + H2O <=> Thioredoxin + UDP (R02018, EC 1.17.4.1). Catalysed by ribonucleoside-diphosphate reductase alpha chain: IC757_08000, IC757_15700; ribonucleoside-diphosphate reductase beta chain: IC757_15705.
8) dUDP <=> dUTP. ATP + dUDP <=> ADP + dUTP (R02331, EC 2.7.4.6). Catalysed by nucleoside-diphosphate kinase: ndk.

Reaction sequence 12:
1) L-Glutamate <=> N-Acetyl-L-glutamate. Acetyl-CoA + L-Glutamate <=> CoA + N-Acetyl-L-glutamate (R00259, EC 2.3.1.1). Catalysed by bifunctional N-acetylglutamate synthase/kinase: IC757_00610.
2) N-Acetyl-L-glutamate <=> N-Acetyl-L-glutamate 5-phosphate. ATP + N-Acetyl-L-glutamate <=> ADP + N-Acetyl-L-glutamate 5-phosphate (R02649, EC 2.7.2.8). Catalysed by bifunctional N-acetylglutamate synthase/kinase: IC757_00610.
3) N-Acetyl-L-glutamate 5-phosphate <=> N-Acetyl-L-glutamate 5-semialdehyde. N-Acetyl-L-glutamate 5-semialdehyde + Orthophosphate + NADP+ <=> N-Acetyl-L-glutamate 5-phosphate + NADPH + H+ (R03443, EC 1.2.1.38). Catalysed by N-acetyl-gamma-glutamyl-phosphate reductase: IC757_00615.
4) N-Acetyl-L-glutamate 5-semialdehyde <=> N-Acetylornithine. N-Acetylornithine + 2-Oxoglutarate <=> N-Acetyl-L-glutamate 5-semialdehyde + L-Glutamate (R02283, EC 2.6.1.11). Catalysed by acetylornithine/N-succinyldiaminopimelate aminotransferase: IC757_10615.
5) N-Acetylornithine + Carbamoyl phosphate <=> N-Acetyl-L-citrulline. Carbamoyl phosphate + N-Acetylornithine <=> Orthophosphate + N-Acetyl-L-citrulline (R07245, EC 2.1.3.9). Catalysed by N-acetylornithine carbamoyltransferase: IC757_00595.
6) N-Acetyl-L-citrulline <=> L-Citrulline. N-Acetyl-L-citrulline + H2O <=> Acetate + L-Citrulline (R09107, EC 3.5.1.16). Catalysed by acetylornithine deacetylase: IC757_00605.
7) L-Citrulline + L-Aspartate <=> N-(L-Arginino)succinate. ATP + L-Citrulline + L-Aspartate <=> AMP + Diphosphate + N-(L-Arginino)succinate (R01954, EC 6.3.4.5). Catalysed by argininosuccinate synthase: IC757_00600.
8) N-(L-Arginino)succinate <=> L-Arginine + Fumarate. N-(L-Arginino)succinate <=> Fumarate + L-Arginine (R01086, EC 4.3.2.1). Catalysed by argininosuccinate lyase: argH (IC757_00620).

Reaction sequence 13:
1) GTP <=> Formamidopyrimidine nucleoside triphosphate. GTP + H2O <=> Formamidopyrimidine nucleoside triphosphate (R00428, EC 3.5.4.16). Catalysed by GTP cyclohydrolase IB: IC757_07625.
2) Formamidopyrimidine nucleoside triphosphate <=> 2,5-Diaminopyrimidine nucleoside triphosphate. Formamidopyrimidine nucleoside triphosphate + H2O <=> 2,5-Diaminopyrimidine nucleoside triphosphate + Formate (R05046, EC 3.5.4.16). Catalysed by GTP cyclohydrolase IB: IC757_07625.
3) 2,5-Diaminopyrimidine nucleoside triphosphate <=> 2,5-Diamino-6-(5'-triphosphoryl-3',4'-trihydroxy-2'-oxopentyl)-amino-4-oxopyrimidine (R05048, EC 3.5.4.16). Catalysed by GTP cyclohydrolase IB: IC757_07625.
4) 2,5-Diamino-6-(5'-triphosphoryl-3',4'-trihydroxy-2'-oxopentyl)-amino-4-oxopyrimidine <=> 7,8-Dihydroneopterin 3'-triphosphate. 7,8-Dihydroneopterin 3'-triphosphate + H2O <=> 2,5-Diamino-6-(5'-triphosphoryl-3',4'-trihydroxy-2'-oxopentyl)-amino-4-oxopyrimidine (R04639, EC 3.5.4.16). Catalysed by GTP cyclohydrolase IB: IC757_07625.
5) 7,8-Dihydroneopterin 3'-triphosphate <=> 6-Carboxy-5,6,7,8-tetrahydropterin. 7,8-Dihydroneopterin 3'-triphosphate + H2O <=> 6-Carboxy-5,6,7,8-tetrahydropterin + Acetaldehyde + Triphosphate (R09959, EC 4.1.2.50). Catalysed by 6-pyruvoyltetrahydropterin/6-carboxytetrahydropterin synthase: queD (IC757_02910).
6) 6-Carboxy-5,6,7,8-tetrahydropterin <=> 7-Carboxy-7-carbaguanine. 6-Carboxy-5,6,7,8-tetrahydropterin <=> 7-Carboxy-7-carbaguanine + Ammonia (R10002, EC 4.3.99.3). Catalysed by 7-carboxy-7-deazaguanine synthase: queE (IC757_02665).
7) 7-Carboxy-7-carbaguanine <=> 7-Cyano-7-carbaguanine. 2 ATP + Ammonia + 7-Carboxy-7-carbaguanine <=> 2 AMP + 2 Diphosphate + 7-Cyano-7-carbaguanine (R09978, EC 6.3.4.20). Catalysed by 7-cyano-7-deazaguanine synthase: queC (IC757_14240).
8) 7-Cyano-7-carbaguanine <=> 7-Aminomethyl-7-carbaguanine. 7-Aminomethyl-7-carbaguanine + 2 NADP+ <=> 7-Cyano-7-carbaguanine + 2 NADPH + 2 H+ (R07605, EC 1.7.1.13). Catalysed by 7-cyano-7-deazaguanine reductase: queF (IC757_07705).

Reaction sequence 14:
1) Phosphoenolpyruvate + D-Erythrose 4-phosphate <=> 2-Dehydro-3-deoxy-D-arabino-heptonate 7-phosphate. Phosphoenolpyruvate + D-Erythrose 4-phosphate + H2O <=> 2-Dehydro-3-deoxy-D-arabino-heptonate 7-phosphate + Orthophosphate (R01826, EC 2.5.1.54). Catalysed by 3-deoxy-7-phosphoheptulonate synthase: IC757_09750.
2) 2-Dehydro-3-deoxy-D-arabino-heptonate 7-phosphate <=> 3-Dehydroquinate. 2-Dehydro-3-deoxy-D-arabino-heptonate 7-phosphate <=> 3-Dehydroquinate + Orthophosphate (R03083, EC 4.2.3.4). Catalysed by 3-dehydroquinate synthase: aroB (IC757_00690).
3) 3-Dehydroquinate <=> 3-Dehydroshikimate. 3-Dehydroquinate <=> 3-Dehydroshikimate + H2O (R03084, EC 4.2.1.10). Catalysed by 3-dehydroquinate dehydratase II: aroQ (IC757_02000).
4) 3-Dehydroshikimate <=> Shikimate. Shikimate + NADP+ <=> 3-Dehydroshikimate + NADPH + H+ (R02413, EC 1.1.1.25). Catalysed by shikimate dehydrogenase: aroE (IC757_15185).
5) Shikimate <=> Shikimate 3-phosphate. ATP + Shikimate <=> ADP + Shikimate 3-phosphate (R02412, EC 2.7.1.71). Catalysed by shikimate kinase: aroK (IC757_00695).
6) Shikimate 3-phosphate <=> 5-O-(1-Carboxyvinyl)-3-phosphoshikimate. Phosphoenolpyruvate + Shikimate 3-phosphate <=> Orthophosphate + 5-O-(1-Carboxyvinyl)-3-phosphoshikimate (R03460, EC 2.5.1.19). Catalysed by 3-phosphoshikimate 1-carboxyvinyltransferase: aroA (IC757_11450).
7) 5-O-(1-Carboxyvinyl)-3-phosphoshikimate <=> Chorismate. 5-O-(1-Carboxyvinyl)-3-phosphoshikimate <=> Chorismate + Orthophosphate (R01714, EC 4.2.3.5). Catalysed by chorismate synthase: aroC (IC757_05370).

Reaction sequence 15:
1) D-Fructose 6-phosphate <=> D-Glucosamine 6-phosphate. L-Glutamine + D-Fructose 6-phosphate <=> L-Glutamate + D-Glucosamine 6-phosphate (R00768, EC 2.6.1.16). Catalysed by glutamine---fructose-6-phosphate transaminase (isomerizing): glmS (IC757_04600).
2) D-Glucosamine 6-phosphate <=> alpha-D-Glucosamine 1-phosphate. alpha-D-Glucosamine 1-phosphate <=> D-Glucosamine 6-phosphate (R02060, EC 5.4.2.10). Catalysed by phosphoglucosamine mutase: glmM (IC757_05970).
3) alpha-D-Glucosamine 1-phosphate <=> N-Acetyl-alpha-D-glucosamine 1-phosphate. Acetyl-CoA + alpha-D-Glucosamine 1-phosphate <=> CoA + N-Acetyl-alpha-D-glucosamine 1-phosphate (R05332, EC 2.3.1.157). Catalysed by bifunctional UDP-N-acetylglucosamine pyrophosphorylase / glucosamine-1-phosphate N-acetyltransferase: glmU (IC757_01890).
4) N-Acetyl-alpha-D-glucosamine 1-phosphate <=> UDP-N-acetyl-alpha-D-glucosamine. UTP + N-Acetyl-alpha-D-glucosamine 1-phosphate <=> Diphosphate + UDP-N-acetyl-alpha-D-glucosamine (R00416, EC 2.7.7.23). Catalysed by bifunctional UDP-N-acetylglucosamine pyrophosphorylase / glucosamine-1-phosphate N-acetyltransferase: glmU.
5) UDP-N-acetyl-alpha-D-glucosamine <=> UDP-N-acetyl-3-(1-carboxyvinyl)-D-glucosamine. Phosphoenolpyruvate + UDP-N-acetyl-alpha-D-glucosamine <=> UDP-N-acetyl-3-(1-carboxyvinyl)-D-glucosamine + Orthophosphate (R00660, EC 2.5.1.7). Catalysed by UDP-N-acetylglucosamine 1-carboxyvinyltransferase: murA (IC757_12670).
6) UDP-N-acetyl-3-(1-carboxyvinyl)-D-glucosamine <=> UDP-N-acetylmuramate. UDP-N-acetylmuramate + NAD+ <=> UDP-N-acetyl-3-(1-carboxyvinyl)-D-glucosamine + NADH + H+ (R03191, EC 1.3.1.98). Catalysed by UDP-N-acetylmuramate dehydrogenase: murB (IC757_04825). Alternatively: UDP-N-acetylmuramate + NADP+ <=> UDP-N-acetyl-3-(1-carboxyvinyl)-D-glucosamine + NADPH + H+ (R03192, EC 1.3.1.98). Catalysed by UDP-N-acetylmuramate dehydrogenase: murB.

Reaction sequence 16:
1) Chorismate <=> Anthranilate. Chorismate + Ammonia <=> Anthranilate + Pyruvate + H2O (R00985, EC 4.1.3.27). Catalysed by anthranilate synthase component I: IC757_12465; anthranilate synthase component II: IC757_12460. Alternatively: Chorismate + L-Glutamine <=> Anthranilate + Pyruvate + L-Glutamate (R00986, EC 4.1.3.27). Catalysed by anthranilate synthase component I: IC757_12465; anthranilate synthase component II: IC757_12460.
2) Anthranilate <=> N-(5-Phospho-D-ribosyl)anthranilate. N-(5-Phospho-D-ribosyl)anthranilate + Diphosphate <=> Anthranilate + 5-Phospho-alpha-D-ribose 1-diphosphate (R01073, EC 2.4.2.18). Catalysed by anthranilate phosphoribosyltransferase: IC757_12410, trpD (IC757_12455).
3) N-(5-Phospho-D-ribosyl)anthranilate <=> 1-(2-Carboxyphenylamino)-1-deoxy-D-ribulose 5-phosphate (R03509, EC 5.3.1.24). Catalysed by phosphoribosylanthranilate isomerase: IC757_05390.
4) 1-(2-Carboxyphenylamino)-1-deoxy-D-ribulose 5-phosphate <=> Indoleglycerol phosphate. 1-(2-Carboxyphenylamino)-1-deoxy-D-ribulose 5-phosphate <=> Indoleglycerol phosphate + CO2 + H2O (R03508, EC 4.1.1.48). Catalysed by indole-3-glycerol phosphate synthase: trpC (IC757_12405), trpC (IC757_12450).
5) Indoleglycerol phosphate <=> L-Tryptophan. L-Serine + Indoleglycerol phosphate <=> L-Tryptophan + D-Glyceraldehyde 3-phosphate + H2O (R02722, EC 4.2.1.20). Catalysed by tryptophan synthase alpha chain: IC757_05400; tryptophan synthase beta chain: trpB (IC757_05395).

Reaction sequence 17:
1) Acetyl-CoA + Oxaloacetate <=> Citrate. Reaction R00351 (IC757_01240, prpC), as in step 1 of reaction sequence 3.
2) Citrate <=> cis-Aconitate. Reaction R01325 (acnA), as in step 2 of reaction sequence 3.
3) cis-Aconitate <=> Isocitrate. Reaction R01900 (acnA), as in step 2 of reaction sequence 3.
4) Isocitrate <=> Glyoxylate. Isocitrate <=> Succinate + Glyoxylate (R00479, EC 4.1.3.1). Catalysed by isocitrate/methylisocitrate lyase: aceA.
5) Acetyl-CoA + Glyoxylate <=> (S)-Malate. (S)-Malate + CoA <=> Acetyl-CoA + H2O + Glyoxylate (R00472, EC 2.3.3.9). Catalysed by malate synthase: aceB (IC757_07215).
6) (S)-Malate <=> Oxaloacetate. Reaction R00342 (IC757_09745), as in step 10 of reaction sequence 3.

Reaction sequence 18:
1) UDP <=> dUDP. Reaction R02018 (IC757_08000, IC757_15700, IC757_15705), as in step 7 of reaction sequence 11.
2) dUDP <=> dUTP. Reaction R02331 (ndk), as in step 8 of reaction sequence 11.
3) dUTP <=> dUMP. dUTP + H2O <=> dUMP + Diphosphate (R02100, EC 3.6.1.23). Catalysed by dUTP diphosphatase: dut (IC757_00365).
4) dUMP <=> dTMP. dUMP + 5,10-Methylenetetrahydrofolate <=> Dihydrofolate + dTMP (R02101, EC 2.1.1.45). Catalysed by thymidylate synthase: IC757_15240.
5) dTMP <=> dTDP. ATP + dTMP <=> ADP + dTDP (R02094, EC 2.7.4.9). Catalysed by dTMP kinase: IC757_07870.
6) dTDP <=> dTTP. ATP + dTDP <=> ADP + dTTP (R02093, EC 2.7.4.6). Catalysed by nucleoside-diphosphate kinase: ndk.

Reaction sequence 19:
1) IMP <=> Xanthosine 5'-phosphate. IMP + NAD+ + H2O <=> Xanthosine 5'-phosphate + NADH + H+ (R01130, EC 1.1.1.205). Catalysed by IMP dehydrogenase: guaB (IC757_06325).
2) Xanthosine 5'-phosphate <=> GMP. ATP + Xanthosine 5'-phosphate + Ammonia <=> AMP + Diphosphate + GMP (R01230, EC 6.3.5.2). Catalysed by GMP synthase (glutamine-hydrolysing): IC757_00040, guaA (IC757_06330). Alternatively: ATP + Xanthosine 5'-phosphate + L-Glutamine + H2O <=> AMP + Diphosphate + GMP + L-Glutamate (R01231, EC 6.3.5.2). Catalysed by GMP synthase (glutamine-hydrolysing): IC757_00040, guaA.
3) GMP <=> GDP. ATP + GMP <=> ADP + GDP (R00332, EC 2.7.4.8). Catalysed by guanylate kinase: gmk (IC757_01200).
4) GDP <=> GTP. ATP + GDP <=> ADP + GTP (R00330, EC 2.7.4.6). Catalysed by nucleoside-diphosphate kinase: ndk.

Reaction sequence 20:
1) UMP <=> UDP. ATP + UMP <=> ADP + UDP (R00158, EC 2.7.4.22). Catalysed by uridylate kinase: IC757_02240.
2) UDP <=> UTP. ATP + UDP <=> ADP + UTP (R00156, EC 2.7.4.6). Catalysed by nucleoside-diphosphate kinase: ndk.
3) UTP <=> CTP. ATP + UTP + Ammonia <=> ADP + Orthophosphate + CTP (R00571, EC 6.3.4.2). Catalysed by CTP synthase: IC757_02100. Alternatively: ATP + UTP + L-Glutamine + H2O <=> ADP + Orthophosphate + CTP + L-Glutamate (R00573, EC 6.3.4.2). Catalysed by CTP synthase: IC757_02100.
4) CTP <=> CDP. ATP + CDP <=> ADP + CTP (R00570, EC 2.7.4.6). Catalysed by nucleoside-diphosphate kinase: ndk.

Reaction sequence 21:
1) L-Histidine <=> Urocanate. L-Histidine <=> Urocanate + Ammonia (R01168, EC 4.3.1.3). Catalysed by histidine ammonia-lyase: hutH (IC757_09820).
2) Urocanate <=> 4-Imidazolone-5-propanoate. 4-Imidazolone-5-propanoate <=> Urocanate + H2O (R02914, EC 4.2.1.49). Catalysed by urocanate hydratase: hutU (IC757_09810).
3) 4-Imidazolone-5-propanoate <=> N-Formimino-L-glutamate. 4-Imidazolone-5-propanoate + H2O <=> N-Formimino-L-glutamate (R02288, EC 3.5.2.7). Catalysed by imidazolonepropionase: IC757_09825.
4) N-Formimino-L-glutamate <=> N-Formyl-L-glutamate. N-Formimino-L-glutamate + H2O <=> N-Formyl-L-glutamate + Ammonia (R02286, EC 3.5.3.13). Catalysed by formimidoylglutamate deiminase: hutF (IC757_12550).
5) N-Formyl-L-glutamate <=> L-Glutamate. N-Formyl-L-glutamate + H2O <=> Formate + L-Glutamate (R00525, EC 3.5.1.68). Catalysed by N-formylglutamate deformylase: hutG (IC757_12555).

Reaction sequence 22:
1) GTP <=> (8S)-3',8-Cyclo-7,8-dihydroguanosine 5'-triphosphate. GTP + S-Adenosyl-L-methionine + Reduced acceptor <=> (8S)-3',8-Cyclo-7,8-dihydroguanosine 5'-triphosphate + 5'-Deoxyadenosine + L-Methionine + Acceptor (R09394, EC 4.1.99.22). Catalysed by GTP 3',8-cyclase: moaA (IC757_15820).
2) (8S)-3',8-Cyclo-7,8-dihydroguanosine 5'-triphosphate <=> Precursor Z. (8S)-3',8-Cyclo-7,8-dihydroguanosine 5'-triphosphate + H2O <=> Precursor Z + Diphosphate (R11372, EC 4.6.1.17). Catalysed by cyclic pyranopterin monophosphate synthase: moaC (IC757_15825).
3) Precursor Z <=> Molybdopterin. Precursor Z + 2 Thiocarboxy-[sulfur-carrier protein] <=> Molybdopterin + 2 Sulfur-carrier protein (R09395, EC 2.8.1.12). Catalysed by molybdopterin synthase catalytic subunit: IC757_15840.
4) Molybdopterin <=> Adenylated molybdopterin. ATP + Molybdopterin <=> Diphosphate + Adenylated molybdopterin (R09726, EC 2.7.7.75). Catalysed by molybdopterin adenylyltransferase: moaB (IC757_15780).
5) Adenylated molybdopterin <=> Molybdoenzyme molybdenum cofactor. Adenylated molybdopterin + Molybdate <=> Molybdoenzyme molybdenum cofactor + AMP + H2O (R09735, EC 2.10.1.1). Catalysed by molybdopterin molybdotransferase: IC757_15785.

Reaction sequence 23:
1) IMP <=> N6-(1,2-Dicarboxyethyl)-AMP. GTP + IMP + L-Aspartate <=> GDP + Orthophosphate + N6-(1,2-Dicarboxyethyl)-AMP (R01135, EC 6.3.4.4). Catalysed by adenylosuccinate synthase: IC757_11475.
2) N6-(1,2-Dicarboxyethyl)-AMP <=> AMP. N6-(1,2-Dicarboxyethyl)-AMP <=> Fumarate + AMP (R01083, EC 4.3.2.2). Catalysed by adenylosuccinate lyase: purB.
3) AMP <=> ADP. ATP + AMP <=> 2 ADP (R00127, EC 2.7.4.3). Catalysed by adenylate kinase: IC757_01275.
4) ADP <=> ATP. ATP + NDP <=> ADP + Nucleoside triphosphate (R00331, EC 2.7.4.6). Catalysed by nucleoside-diphosphate kinase: ndk.

Reaction sequence 24:
1) D-Ribulose 5-phosphate <=> D-Arabinose 5-phosphate. D-Arabinose 5-phosphate <=> D-Ribulose 5-phosphate (R01530, EC 5.3.1.13). Catalysed by arabinose-5-phosphate isomerase: IC757_12685.
2) D-Arabinose 5-phosphate <=> 3-Deoxy-D-manno-octulosonate 8-phosphate. 3-Deoxy-D-manno-octulosonate 8-phosphate + Orthophosphate <=> Phosphoenolpyruvate + D-Arabinose 5-phosphate + H2O (R03254, EC 2.5.1.55). Catalysed by 2-dehydro-3-deoxyphosphooctonate aldolase (KDO 8-P synthase): kdsA (IC757_02105).
3) 3-Deoxy-D-manno-octulosonate 8-phosphate <=> 3-Deoxy-D-manno-octulosonate. 3-Deoxy-D-manno-octulosonate 8-phosphate + H2O <=> 3-Deoxy-D-manno-octulosonate + Orthophosphate (R03350, EC 3.1.3.45). Catalysed by 3-deoxy-D-manno-octulosonate 8-phosphate phosphatase (KDO 8-P phosphatase): IC757_12690.
4) 3-Deoxy-D-manno-octulosonate <=> CMP-3-deoxy-D-manno-octulosonate. CTP + 3-Deoxy-D-manno-octulosonate <=> Diphosphate + CMP-3-deoxy-D-manno-octulosonate (R03351, EC 2.7.7.38). Catalysed by 3-deoxy-manno-octulosonate cytidylyltransferase (CMP-KDO synthetase): kdsB (IC757_08525).

Reaction sequence 25:
1) Sulfate <=> Adenylyl sulfate. ATP + Sulfate <=> Diphosphate + Adenylyl sulfate (R00529, EC 2.7.7.4). Catalysed by bifunctional enzyme CysN/CysC: cysN (IC757_06705); sulfate adenylyltransferase subunit 2: cysD (IC757_06695).
2) Adenylyl sulfate <=> 3'-Phosphoadenylyl sulfate. ATP + Adenylyl sulfate <=> ADP + 3'-Phosphoadenylyl sulfate (R00509, EC 2.7.1.25). Catalysed by bifunctional enzyme CysN/CysC: cysN.
3) 3'-Phosphoadenylyl sulfate <=> Sulfite. Thioredoxin + 3'-Phosphoadenylyl sulfate <=> Thioredoxin disulfide + Sulfite + Adenosine 3',5'-bisphosphate (R02021, EC 1.8.4.8). Catalysed by phosphoadenosine phosphosulfate reductase: IC757_00295.
4) Sulfite <=> Hydrogen sulfide. Hydrogen sulfide + 3 NADP+ + 3 H2O <=> Sulfite + 3 NADPH + 3 H+ (R00858, EC 1.8.1.2). Catalysed by sulfite reductase (NADPH) flavoprotein alpha-component: IC757_00285; sulfite reductase (NADPH) hemoprotein beta-component: cysI (IC757_00290).

Reaction sequence 26:
1) Glycine + Lipoylprotein <=> [Protein]-S8-aminomethyldihydrolipoyllysine + CO2 (R03425, EC 1.4.4.2). Catalysed by glycine cleavage system P protein (glycine dehydrogenase): gcvP (IC757_08850).
2) [Protein]-S8-aminomethyldihydrolipoyllysine + Tetrahydrofolate <=> Dihydrolipoylprotein + 5,10-Methylenetetrahydrofolate + Ammonia (R04125, EC 2.1.2.10). Catalysed by glycine cleavage system T protein (aminomethyltransferase): gcvT (IC757_02140).
3) Dihydrolipoylprotein <=> Lipoylprotein. Dihydrolipoylprotein + NAD+ <=> Lipoylprotein + NADH + H+ (R03815, EC 1.8.1.4). Catalysed by dihydrolipoyl dehydrogenase: lpdA.
4) From the substrate of step 2: Glycine + Tetrahydrofolate <=> Ammonia + 5,10-Methylenetetrahydrofolate. Glycine + Tetrahydrofolate + NAD+ <=> 5,10-Methylenetetrahydrofolate + Ammonia + CO2 + NADH + H+ (R01221, EC 1.4.1.27). Catalysed by glycine cleavage system P protein (glycine dehydrogenase): gcvP; dihydrolipoyl dehydrogenase: lpdA; glycine cleavage system T protein (aminomethyltransferase): gcvT; glycine cleavage system H protein: gcvH (IC757_01945).

Reaction sequence 27:
1) 3-Methyl-2-oxobutanoic acid + Acetyl-CoA <=> alpha-Isopropylmalate. alpha-Isopropylmalate + CoA <=> Acetyl-CoA + 3-Methyl-2-oxobutanoic acid + H2O (R01213, EC 2.3.3.13). Catalysed by 2-isopropylmalate synthase: IC757_13720.
2) alpha-Isopropylmalate => (2R,3S)-3-Isopropylmalate. alpha-Isopropylmalate <=> 2-Isopropylmaleate + H2O (R03968, EC 4.2.1.33). Catalysed by 3-isopropylmalate/(R)-2-methylmalate dehydratase large subunit: leuC (IC757_13710); 3-isopropylmalate/(R)-2-methylmalate dehydratase small subunit: leuD (IC757_13705). Then: (2R,3S)-3-Isopropylmalate <=> 2-Isopropylmaleate + H2O (R04001, EC 4.2.1.33). Catalysed by 3-isopropylmalate/(R)-2-methylmalate dehydratase large subunit: leuC; 3-isopropylmalate/(R)-2-methylmalate dehydratase small subunit: leuD.
3) (2R,3S)-3-Isopropylmalate <=> 4-Methyl-2-oxopentanoate. (2R,3S)-3-Isopropylmalate + NAD+ <=> (2S)-2-Isopropyl-3-oxosuccinate + NADH + H+ (R04426, EC 1.1.1.85). Catalysed by 3-isopropylmalate dehydrogenase: leuB (IC757_13700). Then: 4-Methyl-2-oxopentanoate + CO2 <=> (2S)-2-Isopropyl-3-oxosuccinate (R01652). Non-enzymatic.

Reaction sequence 28 (genes listed for only part of it):
1) Acetyl-CoA <=> Malonyl-CoA. ATP + Acetyl-CoA + HCO3- <=> ADP + Orthophosphate + Malonyl-CoA (R00742, EC 6.4.1.2). Catalysed by acetyl-CoA carboxylase, biotin carboxylase subunit: accC (IC757_02010); acetyl-CoA carboxylase carboxyl transferase subunit alpha: IC757_08690; acetyl-CoA carboxylase carboxyl transferase subunit beta: IC757_05405; acetyl-CoA carboxylase biotin carboxyl carrier protein: IC757_02005.
2) Malonyl-CoA <=> Malonyl-[acyl-carrier protein]. Malonyl-CoA + Acyl-carrier protein <=> CoA + Malonyl-[acyl-carrier protein] (R01626, EC 2.3.1.39). Catalysed by [acyl-carrier-protein] S-malonyltransferase: fabD (IC757_07835).
3) From the substrate of step 1: Acetyl-CoA <=> Acetyl-[acyl-carrier protein]. Reaction R01624. No gene is listed for this step.
4) Acetyl-[acyl-carrier protein] + Malonyl-[acyl-carrier protein] <=> Acetoacetyl-[acp]. Reaction R04355 (fabB, fabF), as in step 1 of reaction sequence 1.
  Alternative to steps 3-4: Acetyl-CoA + Malonyl-[acyl-carrier protein] <=> Acetoacetyl-[acp]. Acetyl-CoA + Malonyl-[acyl-carrier protein] <=> Acetoacetyl-[acp] + CoA + CO2 (R10707, EC 2.3.1.180). Catalysed by 3-oxoacyl-[acyl-carrier-protein] synthase III: IC757_07830.

Reaction sequence 29:
1) D-Glucose 1-phosphate <=> dTDP-glucose. dTTP + D-Glucose 1-phosphate <=> Diphosphate + dTDP-glucose (R02328, EC 2.7.7.24). Catalysed by glucose-1-phosphate thymidylyltransferase: rfbA (IC757_05520).
2) dTDP-glucose <=> dTDP-4-oxo-6-deoxy-D-glucose. dTDP-glucose <=> dTDP-4-oxo-6-deoxy-D-glucose + H2O (R06513, EC 4.2.1.46). Catalysed by dTDP-glucose 4,6-dehydratase: rfbB (IC757_05515).
3) dTDP-4-oxo-6-deoxy-D-glucose <=> dTDP-4-dehydro-beta-L-rhamnose (R06514, EC 5.1.3.13). Catalysed by dTDP-4-dehydrorhamnose 3,5-epimerase: rfbC (IC757_05525).
4) dTDP-4-dehydro-beta-L-rhamnose <=> dTDP-L-rhamnose. dTDP-L-rhamnose + NADP+ <=> dTDP-4-dehydro-beta-L-rhamnose + NADPH + H+ (R02777, EC 1.1.1.133). Catalysed by dTDP-4-dehydrorhamnose reductase: rfbD (IC757_05530).

Reaction sequence 30:
1) Octanoyl-[acp] <=> [Lipoyl-carrier protein E2]-N6-octanoyl-L-lysine. Octanoyl-[acp] + Lipoyl-carrier protein E2 <=> [Lipoyl-carrier protein E2]-N6-octanoyl-L-lysine + Acyl-carrier protein (R12427, EC 2.3.1.181). Catalysed by lipoyl(octanoyl) transferase: lipB (IC757_01130).
2) [Lipoyl-carrier protein E2]-N6-octanoyl-L-lysine <=> Enzyme N6-(dihydrolipoyl)lysine. [Lipoyl-carrier protein E2]-N6-octanoyl-L-lysine + [Fe-S] cluster scaffold protein carrying a [4Fe-4S]2+ cluster + 2 S-Adenosyl-L-methionine + 2 Reduced [2Fe-2S] ferredoxin + 8 H+ <=> Enzyme N6-(dihydrolipoyl)lysine + [Fe-S] cluster scaffold protein + 2 Hydrogen sulfide + 4 Fe2+ + 2 L-Methionine + 2 5'-Deoxyadenosine + 2 Oxidized [2Fe-2S] ferredoxin (R12423, EC 2.8.1.8). Catalysed by lipoyl synthase: lipA (IC757_06980).
3) From the substrate of step 1: Octanoyl-[acp] <=> [Glycine cleavage system H]-N6-octanoyl-L-lysine. Octanoyl-[acp] + Glycine cleavage system H <=> [Glycine cleavage system H]-N6-octanoyl-L-lysine + Acyl-carrier protein (R12428, EC 2.3.1.181). Catalysed by lipoyl(octanoyl) transferase: lipB.
4) [Glycine cleavage system H]-N6-octanoyl-L-lysine <=> Dihydrolipoylprotein. [Glycine cleavage system H]-N6-octanoyl-L-lysine + [Fe-S] cluster scaffold protein carrying a [4Fe-4S]2+ cluster + 2 S-Adenosyl-L-methionine + 2 Reduced [2Fe-2S] ferredoxin + 8 H+ <=> Dihydrolipoylprotein + [Fe-S] cluster scaffold protein + 2 Hydrogen sulfide + 4 Fe2+ + 2 L-Methionine + 2 5'-Deoxyadenosine + 2 Oxidized [2Fe-2S] ferredoxin (R12424, EC 2.8.1.8). Catalysed by lipoyl synthase: lipA.

Reaction sequence 31:
1) Hydroxyproline <=> cis-4-Hydroxy-D-proline (R03296, EC 5.1.1.8). Catalysed by 4-hydroxyproline epimerase: IC757_13175.
2) cis-4-Hydroxy-D-proline <=> 1-Pyrroline-4-hydroxy-2-carboxylate. cis-4-Hydroxy-D-proline + Acceptor <=> 1-Pyrroline-4-hydroxy-2-carboxylate + Reduced acceptor (R11428, EC 1.5.99.-). Catalysed by D-hydroxyproline dehydrogenase subunit beta: IC757_13170; D-hydroxyproline dehydrogenase subunit alpha: IC757_13160; D-hydroxyproline dehydrogenase subunit gamma: IC757_13165.
3) 1-Pyrroline-4-hydroxy-2-carboxylate <=> 2,5-Dioxopentanoate. 1-Pyrroline-4-hydroxy-2-carboxylate + H2O <=> 2,5-Dioxopentanoate + Ammonia (R02280, EC 3.5.4.22). Catalysed by 1-pyrroline-4-hydroxy-2-carboxylate deaminase: IC757_13155.
4) 2,5-Dioxopentanoate <=> 2-Oxoglutarate. 2,5-Dioxopentanoate + NADP+ + H2O <=> 2-Oxoglutarate + NADPH + H+ (R00264, EC 1.2.1.26, 1.2.1.3). Catalysed by aldehyde dehydrogenase (NAD+): IC757_11710; 2,5-dioxopentanoate dehydrogenase: IC757_13150.

Reaction sequence 32:
1) 1,6-Anhydro-N-acetyl-beta-muramate <=> N-Acetylmuramic acid 6-phosphate. ATP + 1,6-Anhydro-N-acetyl-beta-muramate + H2O <=> ADP + N-Acetylmuramic acid 6-phosphate (R12755, EC 2.7.1.170). Catalysed by anhydro-N-acetylmuramic acid kinase: IC757_00570.
2) N-Acetylmuramic acid 6-phosphate <=> N-Acetylmuramate. N-Acetylmuramic acid 6-phosphate + H2O <=> N-Acetylmuramate + Orthophosphate (R11785, EC 3.1.3.105). Catalysed by N-acetyl-D-muramate 6-phosphate phosphatase: IC757_08650.
3) N-Acetylmuramate <=> N-Acetylmuramic acid alpha-1-phosphate. N-Acetylmuramate + ATP <=> N-Acetylmuramic acid alpha-1-phosphate + ADP (R11024, EC 2.7.1.221). Catalysed by N-acetylmuramate 1-kinase: IC757_11745.
4) N-Acetylmuramic acid alpha-1-phosphate <=> UDP-N-acetylmuramate. N-Acetylmuramic acid alpha-1-phosphate + UTP <=> UDP-N-acetylmuramate + Diphosphate (R11025, EC 2.7.7.99). Catalysed by N-acetyl-alpha-D-muramate 1-phosphate uridylyltransferase: IC757_11750.

Reaction sequence 33:
1) L-Glutamate <=> L-Glutamyl 5-phosphate. ATP + L-Glutamate <=> ADP + L-Glutamyl 5-phosphate (R00239, EC 2.7.2.11). Catalysed by glutamate 5-kinase: IC757_09775.
2) L-Glutamyl 5-phosphate <=> L-Glutamate 5-semialdehyde. L-Glutamate 5-semialdehyde + Orthophosphate + NADP+ <=> L-Glutamyl 5-phosphate + NADPH + H+ (R03313, EC 1.2.1.41). Catalysed by glutamate-5-semialdehyde dehydrogenase: IC757_09770.
3) L-Glutamate 5-semialdehyde <=> (S)-1-Pyrroline-5-carboxylate. L-Glutamate 5-semialdehyde <=> (S)-1-Pyrroline-5-carboxylate + H2O (R03314). Non-enzymatic.
4) (S)-1-Pyrroline-5-carboxylate <=> L-Proline. L-Proline + NADP+ <=> (S)-1-Pyrroline-5-carboxylate + NADPH + H+ (R01251, EC 1.5.1.2). Catalysed by pyrroline-5-carboxylate reductase: IC757_15635.

Reaction sequence 34:
1) Pyruvate + Thiamin diphosphate => 2-(alpha-Hydroxyethyl)thiamine diphosphate. Pyruvate + Thiamin diphosphate <=> 2-(alpha-Hydroxyethyl)thiamine diphosphate + CO2 (R00014, EC 1.2.4.1, 2.2.1.6). Catalysed by pyruvate dehydrogenase E1 component: aceE (IC757_15355); acetolactate synthase I/II/III large subunit: IC757_13730, IC757_15760.
2) 2-(alpha-Hydroxyethyl)thiamine diphosphate + Enzyme N6-(lipoyl)lysine <=> [Dihydrolipoyllysine-residue acetyltransferase] S-acetyldihydrolipoyllysine + Thiamin diphosphate (R03270, EC 1.2.4.1). Catalysed by pyruvate dehydrogenase E1 component: aceE.
3) [Dihydrolipoyllysine-residue acetyltransferase] S-acetyldihydrolipoyllysine => Acetyl-CoA + Enzyme N6-(dihydrolipoyl)lysine. Acetyl-CoA + Enzyme N6-(dihydrolipoyl)lysine <=> CoA + [Dihydrolipoyllysine-residue acetyltransferase] S-acetyldihydrolipoyllysine (R02569, EC 2.3.1.12). Catalysed by pyruvate dehydrogenase E2 component (dihydrolipoyllysine-residue acetyltransferase): aceF (IC757_15350).
  Alternative to steps 1-3: Pyruvate <=> Acetyl-CoA. Pyruvate + CoA + NAD+ <=> Acetyl-CoA + CO2 + NADH + H+ (R00209, EC 1.2.1.104). Catalysed by pyruvate dehydrogenase E1 component: aceE; dihydrolipoyl dehydrogenase: lpdA; pyruvate dehydrogenase E2 component (dihydrolipoyllysine-residue acetyltransferase): aceF. Alternatively: 2 Reduced ferredoxin + Acetyl-CoA + CO2 + 2 H+ <=> 2 Oxidized ferredoxin + Pyruvate + CoA (R01196, EC 1.2.7.11). Catalysed by 2-oxoglutarate/2-oxoacid ferredoxin oxidoreductase subunit alpha: IC757_07005, IC757_15965; 2-oxoglutarate/2-oxoacid ferredoxin oxidoreductase subunit beta: IC757_07000, IC757_15970.
4) Enzyme N6-(dihydrolipoyl)lysine <=> Enzyme N6-(lipoyl)lysine. Reaction R07618 (lpdA), as in step 6 of reaction sequence 3.

The pathway described above: Metabolic pathways - Wenzhouxiangella sp. AB-CW3
KEGG pathway wez01100
